One subsystem of TBE6-bin-10 (celawson87/reverseEcology), a genome-scale metabolic model of an organism or community that the file does not name: 22 reactions and 34 genes.
The model file names no subsystems; reactions are grouped by the subsystem or pathway that their identifiers have in BiGG, VMH, KEGG or MetaCyc, so a group may be only a fragment of its pathway.

- ATP + L-Aspartate <=> ADP + 4-Phospho-L-aspartate in the cytosol. ATP:L-aspartate 4-phosphotransferase (EC 2.7.2.4), encoded by TBE6-bin-10_CDS_4005 or TBE6-bin-10_CDS_4515.
- NADPH + H+ + 4-Phospho-L-aspartate => NADP + Phosphate + L-Aspartate4-semialdehyde in the cytosol. L-Aspartate-4-semialdehyde:NADP+ oxidoreductase (phosphorylating) (EC 1.2.1.11), encoded by TBE6-bin-10_CDS_5709 or TBE6-bin-10_CDS_5709.
- NAD + L-Homoserine <=> NADH + H+ + L-Aspartate4-semialdehyde in the cytosol. L-Homoserine:NAD+ oxidoreductase (EC 1.1.1.3), encoded by (TBE6-bin-10_CDS_5001 or TBE6-bin-10_CDS_3045) or (TBE6-bin-10_CDS_3045 or TBE6-bin-10_CDS_5001).
- NADP + L-Homoserine <=> NADPH + H+ + L-Aspartate4-semialdehyde in the cytosol. L-Homoserine:NADP+ oxidoreductase (EC 1.1.1.3), encoded by (TBE6-bin-10_CDS_3045 or TBE6-bin-10_CDS_5001) or (TBE6-bin-10_CDS_5001 or TBE6-bin-10_CDS_3045).
- ATP + Glycerate <=> ADP + H+ + 3-Phosphoglycerate in the cytosol. ATP:(R)-glycerate 3-phosphotransferase (EC 2.7.1.31), encoded by TBE6-bin-10_CDS_4571.
- NAD + 3-Phosphoglycerate <=> NADH + H+ + 3-Phosphonooxypyruvate in the cytosol. 3-Phospho-D-glycerate:NAD+ 2-oxidoreductase (EC 1.1.1.95), encoded by TBE6-bin-10_CDS_4779 or TBE6-bin-10_CDS_3661 or TBE6-bin-10_CDS_3317 or TBE6-bin-10_CDS_4766.
- 2-Oxoglutarate + phosphoserine <=> L-Glutamate + 3-Phosphonooxypyruvate in the cytosol. 3-Phosphoserine:2-oxoglutarate aminotransferase (EC 2.6.1.52), encoded by TBE6-bin-10_CDS_5767.
- H2O + O2 + Glycine => NH3 + H2O2 + Glyoxalate in the cytosol. glycine oxygen oxidoreductase deaminating (EC 1.4.3.19, 1.4.3.2, 1.4.3.3), encoded by TBE6-bin-10_CDS_5603.
- NADP + Glycerate <=> NADPH + H+ + Hydroxypyruvate in the cytosol. D-Glycerate:NADP+ 2-oxidoreductase (EC 1.1.1.79, 1.1.1.81), encoded by (TBE6-bin-10_CDS_5806 or TBE6-bin-10_CDS_3931) or (TBE6-bin-10_CDS_3931 or TBE6-bin-10_CDS_5806).
- NAD + Glycerate <=> NADH + H+ + Hydroxypyruvate in the cytosol. D Glycerate NAD 2 oxidoreductase (EC 1.1.1.26, 1.1.1.29, 1.1.1.81), encoded by (TBE6-bin-10_CDS_3931 or TBE6-bin-10_CDS_5806) or (TBE6-bin-10_CDS_5806 or TBE6-bin-10_CDS_3931) or (TBE6-bin-10_CDS_5806 or TBE6-bin-10_CDS_3931).
- ATP + L-Homoserine <=> ADP + H+ + O-Phospho-L-homoserine in the cytosol. ATP:L-homoserine O-phosphotransferase (EC 2.7.1.39), encoded by TBE6-bin-10_CDS_2376 or TBE6-bin-10_CDS_5286.
- H2O + O-Phospho-L-homoserine => Phosphate + L-Threonine in the cytosol. O phospho L homoserine phosphate lyase adding waterL threonine forming (EC 4.2.3.1, 4.2.99.2), encoded by TBE6-bin-10_CDS_5002.
- L-Threonine => NH3 + 2-Oxobutyrate in the cytosol. L threonine ammonia lyase 2 oxobutanoate forming (EC 4.3.1.19), encoded by TBE6-bin-10_CDS_3684.
- Glycine + L-Arginine <=> Ornithine + Glycocyamine in the cytosol. L-Arginine:glycine amidinotransferase (EC 2.1.4.1), encoded by TBE6-bin-10_CDS_4031.
- H2O + phosphoserine => Phosphate + L-Serine in the cytosol. O phospho L serine phosphohydrolase (EC 3.1.3.3), encoded by TBE6-bin-10_CDS_5028 or TBE6-bin-10_CDS_5568.
- H2O + Glycine + 5-10-Methylenetetrahydrofolate <=> L-Serine + Tetrahydrofolate in the cytosol. 5,10-Methylenetetrahydrofolate:glycine hydroxymethyltransferase (EC 2.1.2.1), encoded by TBE6-bin-10_CDS_3613 or TBE6-bin-10_CDS_4995.
- L-Serine + Indoleglycerol phosphate => H2O + L-Tryptophan + Glyceraldehyde3-phosphate in the cytosol. L serine hydro lyase adding 1 C indol 3 ylglycerol 3 phosphate L tryptophan and glyceraldehyde 3 phosphate forming (EC 4.2.1.20), encoded by ((TBE6-bin-10_CDS_5714 or TBE6-bin-10_CDS_2935) and TBE6-bin-10_CDS_5713) or TBE6-bin-10_CDS_3038.
- Tetrahydrofolate + S-Aminomethyldihydrolipoylprotein => NH3 + 5-10-Methylenetetrahydrofolate + Dihydrolipolprotein in the cytosol. S aminomethyldihydrolipoylprotein 6S tetrahydrofolate aminomethyltransferase ammonia forming (EC 2.1.2.10), encoded by TBE6-bin-10_CDS_5496.
- NAD + Dihydrolipolprotein <=> NADH + H+ + Lipoylprotein in the cytosol. dihydrolipoylprotein:NAD+ oxidoreductase (EC 1.8.1.4), encoded by TBE6-bin-10_CDS_5496 or TBE6-bin-10_CDS_5496.
- NADP + Choline <=> NADPH + H+ + Betaine aldehyde in the cytosol. rxn12191 (EC 1.1.1.-, 1.1.1.1), encoded by TBE6-bin-10_CDS_3652 or TBE6-bin-10_CDS_4259.
- NAD + Choline <=> NADH + H+ + Betaine aldehyde in the cytosol. choline dehydrogenase (EC 1.1.1.1), encoded by (TBE6-bin-10_CDS_4722 or TBE6-bin-10_CDS_512 or TBE6-bin-10_CDS_3447) or (TBE6-bin-10_CDS_4259 or TBE6-bin-10_CDS_3652).
- H+ + L-2,4-Diaminobutyrate <=> CO2 + 1,3-Propanediamine in the cytosol. L-2,4-diaminobutanoate carboxy-lyase (EC 4.1.1.86), encoded by TBE6-bin-10_CDS_2950.

Genes: TBE6-bin-10_CDS_5496, TBE6-bin-10_CDS_4005, TBE6-bin-10_CDS_4515, TBE6-bin-10_CDS_4571, TBE6-bin-10_CDS_3613, TBE6-bin-10_CDS_4995, TBE6-bin-10_CDS_5603, TBE6-bin-10_CDS_5001, TBE6-bin-10_CDS_3045, TBE6-bin-10_CDS_5709, TBE6-bin-10_CDS_3684, TBE6-bin-10_CDS_5806, TBE6-bin-10_CDS_3931, TBE6-bin-10_CDS_2376, TBE6-bin-10_CDS_5286, TBE6-bin-10_CDS_4031, TBE6-bin-10_CDS_5028, TBE6-bin-10_CDS_5568, TBE6-bin-10_CDS_3652, TBE6-bin-10_CDS_4259, TBE6-bin-10_CDS_5002, TBE6-bin-10_CDS_4779, TBE6-bin-10_CDS_3661, TBE6-bin-10_CDS_3317, TBE6-bin-10_CDS_4766, TBE6-bin-10_CDS_2950, TBE6-bin-10_CDS_4722, TBE6-bin-10_CDS_512, TBE6-bin-10_CDS_3447, TBE6-bin-10_CDS_5714, TBE6-bin-10_CDS_2935, TBE6-bin-10_CDS_5713, TBE6-bin-10_CDS_3038, TBE6-bin-10_CDS_5767

Subsystem: Glycine, serine and threonine metabolism